Model Exported from COBRA Toolbox (emilpaulitz/PCM): MetaCyc:S-methyl-5-thio-alpha-D-ribose 1-phosphate degradation I
Organism: an organism or community that the file does not name
3 reactions and 5 genes.

1. S-methyl-5-thio-D-ribulose-1-phosphate hydro-lyase (R07392), EC 4.2.1.109
   S-Methyl-5-thio-D-ribulose 1-phosphate → H2O, water + 2,3-Diketo-5-methylthiopentyl-1-phosphate  (chloroplast)
   Genes: KAF6260595.1 or KAF8058093.1
   Note: Evidence and GPR from Uniprot or BRENDA

2. 2-hydroxy-5-(methylthio)-3-oxopent-1-enyl phosphate phosphohydrolase (R07394), EC 3.1.3.77, 3.1.3.87
   H2O, water + 2-Hydroxy-3-keto-5-methylthiopentenyl-1-phosphate → Orthophosphate + 2 H+, proton + 1,2-Dihydroxy-5-(methylthio)pent-1-en-3-one  (chloroplast)
   Genes: Potri.011G118132 or Potri.011G118066 or Potri.001G399000
   Note: Evidence and GPR from Uniprot or BRENDA

3. 2,3-diketo-5-methylthiopentyl-1-phosphate keto---enol-isomerase (R07393), EC 3.1.3.77, 5.3.2.5
   2,3-Diketo-5-methylthiopentyl-1-phosphate → 2-Hydroxy-3-keto-5-methylthiopentenyl-1-phosphate  (chloroplast)
   Genes: Potri.011G118132 or Potri.011G118066 or Potri.001G399000
   Note: Evidence and GPR from Uniprot or BRENDA

Genes: KAF6260595.1, KAF8058093.1, Potri.011G118132, Potri.011G118066, Potri.001G399000